Tyrosine metabolism in Helicobacter pylori (strain B8)
Subsystem of Path2Models BMID000000141404, a genome-scale metabolic model of Helicobacter pylori (strain B8). It holds 4 reactions and 2 genes.
The model assigns no subsystems; reactions are grouped by the KEGG pathway of their KEGG reaction, so a group may be only a fragment of its pathway. Arrows are two-way because the pipeline did not curate directions.

reaction | equation | compartment | EC | gene rule | PMID
MNXR32524_i: L-tyrosine:2-oxoglutarate aminotransferase | 2-oxoglutarate + L-tyrosine zwitterion <-> 3-(4-hydroxyphenyl)pyruvate + L-glutamate | intracellular | 2.6.1.1, 2.6.1.5, 2.6.1.57, 2.6.1.9 | HPB8_876 | -
MNXR14134_i: L-Tyrosine:oxygen oxidoreductase (deaminating) | H(+) + H2O + dioxygen + L-tyrosine zwitterion <-> H(+) + NH4(+) + 3-(4-hydroxyphenyl)pyruvate + hydrogen peroxide | intracellular | 1.4.3.2 | HPB8_876 | -
MNXR18726_i: L-tyrosine:pyruvate aminotransferase | pyruvate + L-tyrosine zwitterion <-> 3-(4-hydroxyphenyl)pyruvate + L-alanine zwitterion | intracellular | 2.6.1.58 | HPB8_876 | -
MNXR41372_i: R03943 | H(+) + S-adenosyl-L-homocysteine + Hordenine <-> S-adenosyl-L-methionine + N-methyltyraminium | intracellular | 2.1.1.- | HPB8_1018 | -